One subsystem of Path2Models BMID000000141036, a genome-scale metabolic model of Nocardia cyriacigeorgica (strain GUH-2): 77 reactions and 57 genes.
The model assigns no subsystems; reactions are grouped by the KEGG pathway of their KEGG reaction, so a group may be only a fragment of its pathway. Arrows are two-way because the pipeline did not curate directions.

reaction | equation | compartment | EC | gene rule | PMID
ATP:pyruvate 2-O-phosphotransferase | pyruvate + ATP <-> H(+) + ADP + phosphoenolpyruvate | intracellular | 2.7.1.40 | NOCYR_2025 or NOCYR_1414 or NOCYR_1424 or NOCYR_2916 or NOCYR_3228 | -
GTP:pyruvate 2-O-phosphotransferase | H(+) + pyruvate + GTP <-> H(+) + GDP(2-) + phosphoenolpyruvate | intracellular | 2.7.1.40 | NOCYR_2025 or NOCYR_1414 | -
2'-Deoxyguanosine 5'-diphosphate:oxidized-thioredoxin 2'-oxidoreductase | thioredoxin + GDP(2-) <-> thioredoxin disulfide + H2O + dGDP | intracellular | 1.17.4.1 | NOCYR_4067 or NOCYR_4072 | -
ATP:dGMP phosphotransferase | dGDP + ADP <-> ATP + dGMP(2-) | intracellular | 2.7.4.12, 2.7.4.8 | NOCYR_3504 | -
2'-Deoxyguanosine 5'-monophosphate phosphohydrolase | H2O + dGMP(2-) <-> 2'-deoxyguanosine + phosphate | intracellular | 3.1.3.2, 3.1.3.31, 3.1.3.5, 3.1.3.6, 3.6.1.11 | NOCYR_1754 | -
Deoxyguanosine:orthophosphate ribosyltransferase | guanine + 2-deoxy-alpha-D-ribose 1-phosphate(2-) <-> 2'-deoxyguanosine + phosphate | intracellular | 2.4.2.1, 2.4.2.4 | NOCYR_1026 | -
dGTP triphosphohydrolase | H2O + dGTP(3-) <-> H(+) + triphosphate(4-) + 2'-deoxyguanosine | intracellular | 3.1.5.1 | NOCYR_1529 | -
ATP:deoxyguanosine 5'-phosphotransferase | H(+) + dGMP(2-) + ADP <-> ATP + 2'-deoxyguanosine | intracellular | 2.7.1.113, 2.7.1.74 | NOCYR_1754 | -
2'-Deoxyguanosine 5'-triphosphate diphosphohydrolase | H2O + dGTP(3-) <-> H(+) + diphosphate(3-) + dGMP(2-) | intracellular | 3.5.4.25, 3.6.1.-, 3.6.1.19, 3.6.1.23, 3.6.1.55, 3.6.1.56 | NOCYR_1181 or NOCYR_4664 | -
5-phosphoribosylamine:diphosphate phospho-alpha-D-ribosyltransferase (glutamate-amidating) | H2O + L-glutamine zwitterion + 5-phosphoribosyl diphosphate <-> diphosphate(3-) + 5-phosphonato-D-ribosylaminium(1-) + L-glutamate | intracellular | 2.4.2.14 | NOCYR_0592 | -
Xanthosine-5'-phosphate:L-glutamine amido-ligase (AMP-forming) | H2O + 5'-xanthylate(2-) + ATP + L-glutamine zwitterion <-> 2 H(+) + diphosphate(3-) + GMP(3-) + AMP + L-glutamate | intracellular | 6.3.4.1, 6.3.5.2 | NOCYR_0951 | -
5'-Phosphoribosylformylglycinamide:L-glutamine amido-ligase (ADP-forming) | H2O + ATP + L-glutamine zwitterion + N(2)-formyl-N(1)-(5-phospho-D-ribosyl)glycinamide(2-) <-> H(+) + 2-(Formamido)-N1-(5-prime-phosphoribosyl)acetamidine + ADP + L-glutamate + phosphate | intracellular | 6.3.5.3 | NOCYR_0582 or NOCYR_0583 or NOCYR_0586 | -
2-(Formamido)-N1-(5-phosphoribosyl)acetamidine cyclo-ligase (ADP-forming) | H(+) + ATP + 2-(Formamido)-N1-(5-prime-phosphoribosyl)acetamidine <-> H(+) + 5-amino-1-(5-phosphonato-D-ribosyl)imidazol-3-ium + ADP + phosphate | intracellular | 6.3.3.1 | NOCYR_0593 | -
5-amino-1-(5-phospho-D-ribosyl)imidazole:carbon-dioxide ligase (ADP-forming) | 2 H(+) + 5-carboxylatoamino-1-(5-O-phosphonato-D-ribosyl)imidazole(3-) + ADP + phosphate <-> ATP + 5-amino-1-(5-phosphonato-D-ribosyl)imidazol-3-ium + bicarbonate | intracellular | 6.3.4.18 | NOCYR_1065 | -
Xanthosine-5'-phosphate:ammonia ligase (AMP-forming) | 2 H(+) + diphosphate(3-) + GMP(3-) + AMP <-> NH4(+) + 5'-xanthylate(2-) + ATP | intracellular | 6.3.4.1, 6.3.5.2 | NOCYR_0951 | -
Deoxyadenosine aminohydrolase | H(+) + H2O + 2'-deoxyadenosine <-> NH4(+) + 2'-deoxyinosine | intracellular | 3.5.4.17, 3.5.4.4 | NOCYR_1017 | -
Deoxyinosine:orthophosphate ribosyltransferase | hypoxanthine + 2-deoxy-alpha-D-ribose 1-phosphate(2-) <-> phosphate + 2'-deoxyinosine | intracellular | 2.4.2.1, 2.4.2.4 | NOCYR_1026 | -
Adenosine aminohydrolase | H(+) + H2O + adenosine <-> NH4(+) + inosine | intracellular | 3.5.4.4 | NOCYR_1017 | -
Inosine 5'-monophosphate phosphohydrolase | inosine + phosphate <-> IMP(2-) + H2O | intracellular | 3.1.3.1, 3.1.3.31, 3.1.3.5 | NOCYR_1754 | -
IMP:L-aspartate ligase (GDP-forming) | H(+) + IMP(2-) + L-aspartate(1-) + GTP <-> 2 H(+) + GDP(2-) + N(6)-(1,2-dicarboxylatoethyl)-AMP(4-) + phosphate | intracellular | 6.3.4.4 | NOCYR_5220 | -
N6-(1,2-dicarboxyethyl)AMP AMP-lyase (fumarate-forming) | AMP + fumarate(2-) <-> N(6)-(1,2-dicarboxylatoethyl)-AMP(4-) | intracellular | 4.3.2.2 | NOCYR_0575 | -
ATP:GMP phosphotransferase | H(+) + GMP(3-) + ATP <-> GDP(2-) + ADP | intracellular | 2.7.4.8 | NOCYR_3504 | -
polyribonucleotide:phosphate guanylyltransferase | A 3'-phosphopolynucleotide + phosphate <-> GDP(2-) + A 3'-phosphopolynucleotide | intracellular | 2.7.7.8 | NOCYR_3757 | -
polyribonucleotide:phosphate adenylyltransferase | A 3'-phosphopolynucleotide + phosphate <-> A 3'-phosphopolynucleotide + ADP | intracellular | 2.7.7.8 | NOCYR_3757 | -
ATP:polynucleotide adenylyltransferase | ATP + A 3'-phosphopolynucleotide <-> diphosphate(3-) + A 3'-phosphopolynucleotide | intracellular | 2.7.7.19, 2.7.7.48, 2.7.7.6 | NOCYR_0868 or NOCYR_3503 or NOCYR_4884 or NOCYR_4885 | -
GTP:RNA guanylyltransferase (DNA-directed) | A 3'-phosphopolynucleotide + GTP <-> diphosphate(3-) + A 3'-phosphopolynucleotide | intracellular | 2.7.7.48, 2.7.7.6 | NOCYR_0868 or NOCYR_3503 or NOCYR_4884 or NOCYR_4885 | -
Deoxyadenosine 5'-triphosphate:DNA deoxynucleotidyltransferase (DNA-directed) | diphosphate(3-) + DNA <-> dATP + DNA | intracellular | 2.7.7.7 | NOCYR_0002 or NOCYR_0264 or NOCYR_0362 or NOCYR_1453 or NOCYR_1774 or NOCYR_1838 or NOCYR_1915 or NOCYR_2089 | -
ATP:dADP phosphotransferase | ATP + dADP <-> dATP + ADP | intracellular | 2.7.4.6 | NOCYR_1414 or NOCYR_2025 | -
dATP:pyruvate 2-O-phosphotransferase | pyruvate + dATP <-> H(+) + dADP + phosphoenolpyruvate | intracellular | 2.7.1.40 | NOCYR_2025 or NOCYR_1414 | -
2'-Deoxyadenosine 5'-diphosphate:oxidized-thioredoxin 2'-oxidoreductase | thioredoxin + ADP <-> thioredoxin disulfide + H2O + dADP | intracellular | 1.17.4.1 | NOCYR_4067 or NOCYR_4072 | -
ATP:dAMP phosphotransferase | dADP + ADP <-> ATP + dAMP | intracellular | 2.7.4.11, 2.7.4.3 | NOCYR_0829 | -
2'-Deoxyadenosine 5'-monophosphate phosphohydrolase | H2O + dAMP <-> 2'-deoxyadenosine + phosphate | intracellular | 3.1.3.5 | NOCYR_1754 | -
Deoxyadenosine:orthophosphate ribosyltransferase | adenine + 2-deoxy-alpha-D-ribose 1-phosphate(2-) <-> 2'-deoxyadenosine + phosphate | intracellular | 2.4.2.1, 2.4.2.4 | NOCYR_1026 | -
ATP:deoxyadenosine 5'-phosphotransferase | H(+) + dAMP + ADP <-> ATP + 2'-deoxyadenosine | intracellular | 2.7.1.74, 2.7.1.76 | NOCYR_1754 | -
dGTP:pyruvate 2-O-phosphotransferase | pyruvate + dGTP(3-) <-> H(+) + dGDP + phosphoenolpyruvate | intracellular | 2.7.1.40 | NOCYR_2025 or NOCYR_1414 | -
ATP:dGDP phosphotransferase | H(+) + ATP + dGDP <-> dGTP(3-) + ADP | intracellular | 2.7.4.6 | NOCYR_1414 or NOCYR_2025 | -
Deoxyguanosine 5'-triphosphate:DNA deoxynucleotidyltransferase (DNA-directed) | diphosphate(3-) + DNA <-> dGTP(3-) + DNA | intracellular | 2.7.7.7 | NOCYR_0002 or NOCYR_0264 or NOCYR_0362 or NOCYR_1453 or NOCYR_1774 or NOCYR_1838 or NOCYR_1915 or NOCYR_2089 | -
AMP:diphosphate phospho-D-ribosyltransferase | adenine + 5-phosphoribosyl diphosphate <-> diphosphate(3-) + AMP | intracellular | 2.4.2.7, 2.4.2.8 | NOCYR_3579 | -
IMP:diphosphate phospho-D-ribosyltransferase | hypoxanthine + 5-phosphoribosyl diphosphate <-> diphosphate(3-) + IMP(2-) | intracellular | 2.4.2.8 | NOCYR_0397 | -
IMP:NAD+ oxidoreductase | H(+) + NADH(2-) + 5'-xanthylate(2-) <-> IMP(2-) + H2O + NAD(+) | intracellular | 1.1.1.205 | NOCYR_0948 or NOCYR_0949 or NOCYR_2603 | -
Inosine 5'-triphosphate pyrophosphohydrolase | H2O + ITP(3-) <-> H(+) + diphosphate(3-) + IMP(2-) | intracellular | 3.6.1.-, 3.6.1.19, 3.6.1.8 | NOCYR_1181 or NOCYR_4664 | -
IMP 1,2-hydrolase (decyclizing) | IMP(2-) + H2O <-> 5-formamido-1-(5-phospho-D-ribosyl)imidazole-4-carboxamide(2-) | intracellular | 2.1.2.3, 3.5.4.10 | NOCYR_4756 | -
10-Formyltetrahydrofolate:5'-phosphoribosyl-5-amino-4-imidazolecarboxamide formyltransferase | 10-formyltetrahydrofolate(2-) + 5-amino-1-(5-phospho-D-ribosyl)imidazole-4-carboxamide(2-) <-> 5-formamido-1-(5-phospho-D-ribosyl)imidazole-4-carboxamide(2-) + (6S)-5,6,7,8-tetrahydrofolate | intracellular | 2.1.2.3 | NOCYR_4756 or NOCYR_4757 | -
5-formaminoimidazole-4-carboxamide-1-beta-D-ribofuranosyl 5'-monophosphate synthetase | ATP + 5-amino-1-(5-phospho-D-ribosyl)imidazole-4-carboxamide(2-) + formate <-> 5-formamido-1-(5-phospho-D-ribosyl)imidazole-4-carboxamide(2-) + ADP + phosphate | intracellular | 6.3.4.- | NOCYR_4756 | -
10-Formyltetrahydrofolate:5'-phosphoribosylglycinamide formyltransferase | H(+) + N(2)-formyl-N(1)-(5-phospho-D-ribosyl)glycinamide(2-) + (6S)-5,6,7,8-tetrahydrofolate <-> 10-formyltetrahydrofolate(2-) + N(1)-(5-phospho-D-ribosyl)glycinamide(1-) | intracellular | 2.1.2.2 | NOCYR_4757 or NOCYR_4756 | -
5-Phospho-D-ribosylamine:glycine ligase (ADP-forming) | H(+) + N(1)-(5-phospho-D-ribosyl)glycinamide(1-) + ADP + phosphate <-> glycine + ATP + 5-phosphonato-D-ribosylaminium(1-) | intracellular | 6.3.4.13 | NOCYR_0571 | -
5'-Inosinate phosphoribohydrolase | hypoxanthine + D-ribose 5-phosphate <-> IMP(2-) + H2O | intracellular | 3.2.2.12 | NOCYR_0397 | -
XMP:pyrophosphate phosphoribosyltransferase | 9H-xanthine + 5-phosphoribosyl diphosphate <-> diphosphate(3-) + 5'-xanthylate(2-) | intracellular | 2.4.2.22, 2.4.2.8 | NOCYR_0397 | -
GMP:diphosphate 5-phospho-alpha-D-ribosyltransferase | guanine + 5-phosphoribosyl diphosphate <-> diphosphate(3-) + GMP(3-) | intracellular | 2.4.2.22, 2.4.2.7, 2.4.2.8 | NOCYR_0397 or NOCYR_3579 | -
Guanosine 5'-monophosphate phosphohydrolase | guanosine + phosphate <-> GMP(3-) + H2O | intracellular | 3.1.3.1, 3.1.3.2, 3.1.3.25, 3.1.3.31, 3.1.3.5, 3.1.3.6, 3.6.1.11 | NOCYR_1754 | -
GTP diphosphohydrolase (diphosphate-forming) | H2O + GTP <-> H(+) + diphosphate(3-) + GMP(3-) | intracellular | 3.5.4.25, 3.6.1.19, 3.6.1.55, 3.6.1.8, 3.6.1.9 | NOCYR_1181 or NOCYR_4664 | -
ATP:sulfate adenylyltransferase | H(+) + ATP + sulfate <-> diphosphate(3-) + adenosine 5'-phosphosulfate | intracellular | 2.7.7.4 | NOCYR_1485 or NOCYR_2533 or NOCYR_2534 | -
ATP:adenylylsulfate 3'-phosphotransferase | H(+) + 3'-phosphoadenosine-5'-phosphosulfate + ADP <-> adenosine 5'-phosphosulfate + ATP | intracellular | 2.7.1.25 | NOCYR_2533 | -
XTP pyrophosphohydrolase | H(+) + diphosphate(3-) + 5'-xanthylate(2-) <-> XTP(3-) + H2O | intracellular | 3.6.1.-, 3.6.1.19 | NOCYR_1181 or NOCYR_4664 | -
2'-Deoxyinosine-5'-triphosphate pyrophosphohydrolase | dITP + H2O <-> H(+) + diphosphate(3-) + dIMP | intracellular | 3.6.1.-, 3.6.1.19 | NOCYR_1181 or NOCYR_4664 | -
1-(5'-Phosphoribosyl)-5-amino-4-imidazolecarboxamide:pyrophosphate phosphoribosyltransferase | 5-phosphoribosyl diphosphate + 5-amino-4-imidazolecarboxyamide <-> diphosphate(3-) + 5-amino-1-(5-phospho-D-ribosyl)imidazole-4-carboxamide(2-) | intracellular | 2.4.2.7 | NOCYR_3579 | -
1-(5'-Phosphoribosyl)-5-amino-4-(N-succinocarboxamide)-imidazole AMP-lyase | (2S)-2-[5-amino-1-(5-O-phosphonato-beta-D-ribosyl)imidazole-4-carboxamido]succinate <-> 5-amino-1-(5-phospho-D-ribosyl)imidazole-4-carboxamide(2-) + fumarate(2-) | intracellular | 4.3.2.2 | NOCYR_0575 | -
Xanthosine 5'-phosphate phosphohydrolase | H2O + 5'-xanthylate(2-) <-> xanthosine + phosphate | intracellular | 3.1.3.5 | NOCYR_1754 | -
Xanthosine:orthophosphate ribosyltransferase | 9H-xanthine + alpha-D-ribose 1-phosphate(2-) <-> xanthosine + phosphate | intracellular | 2.4.2.-, 2.4.2.1 | NOCYR_1026 | -
ATP:GDP phosphotransferase | H(+) + GTP + ADP <-> ATP + GDP(2-) | intracellular | 2.7.4.6, 2.7.4.8 | NOCYR_1414 or NOCYR_2025 | -
inosine:phosphate alpha-D-ribosyltransferase | hypoxanthine + alpha-D-ribose 1-phosphate(2-) <-> inosine + phosphate | intracellular | 2.4.2.1, 2.4.2.15, 2.4.2.44 | NOCYR_1026 | -
ATP:D-ribose-5-phosphate diphosphotransferase | H(+) + AMP + 5-phosphoribosyl diphosphate <-> ATP + D-ribose 5-phosphate | intracellular | 2.7.6.1 | NOCYR_4668 | -
D-Ribose 1,5-phosphomutase | alpha-D-ribose 1-phosphate(2-) <-> D-ribose 5-phosphate | intracellular | 5.4.2.2, 5.4.2.7 | NOCYR_4165 | -
ADP-ribose ribophosphohydrolase | H2O + ADP-D-ribose <-> 2 H(+) + AMP + D-ribose 5-phosphate | intracellular | 3.6.1.-, 3.6.1.13, 3.6.1.21, 3.6.1.53 | NOCYR_2198 | -
1-(5-Phosphoribosyl)-5-amino-4-carboxyimidazole:L-aspartate ligase (ADP-forming) | H(+) + (2S)-2-[5-amino-1-(5-O-phosphonato-beta-D-ribosyl)imidazole-4-carboxamido]succinate + ADP + phosphate <-> ATP + L-aspartate(1-) + 5-amino-1-(5-phosphonato-D-ribosyl)imidazole-4-carboxylate | intracellular | 6.3.2.6 | NOCYR_1332 | -
5-carboxyamino-1-(5-phospho-D-ribosyl)imidazole carboxymutase | 5-amino-1-(5-phosphonato-D-ribosyl)imidazole-4-carboxylate <-> 5-carboxylatoamino-1-(5-O-phosphonato-D-ribosyl)imidazole(3-) | intracellular | 5.4.99.18 | NOCYR_1066 | -
ATP:ADP phosphatransferase | ATP + ADP <-> ATP + ADP | intracellular | 2.4.2.12, 2.7.4.6, 3.6.4.10 | NOCYR_1414 or NOCYR_2025 | -
ATP:AMP phosphotransferase | AMP + ATP <-> 2 ADP | intracellular | 2.7.4.3 | NOCYR_0829 | -
ATP:adenosine 5'-phosphotransferase | H(+) + AMP + ADP <-> adenosine + ATP | intracellular | 2.7.1.20, 2.7.1.74 | NOCYR_1820 or NOCYR_1754 | -
Adenosine 5'-monophosphate phosphohydrolase | adenosine + phosphate <-> AMP + H2O | intracellular | 3.1.3.1, 3.1.3.2, 3.1.3.31, 3.1.3.5, 3.1.3.6, 3.6.1.11, 3.6.1.5, 3.6.1.9 | NOCYR_1754 or NOCYR_1820 | -
Adenosine:phosphate alpha-D-ribosyltransferase | adenosine + phosphate <-> adenine + alpha-D-ribose 1-phosphate(2-) | intracellular | 2.4.2.1, 2.4.2.28 | NOCYR_1026 | -
Adenosine ribohydrolase | H2O + adenosine <-> adenine + beta-D-ribose | intracellular | 3.2.2.1, 3.2.2.7, 3.2.2.8 | NOCYR_1026 | -
guanosine:phosphate alpha-D-ribosyltransferase | guanine + alpha-D-ribose 1-phosphate(2-) <-> guanosine + phosphate | intracellular | 2.4.2.1, 2.4.2.15 | NOCYR_1026 | -
ATP:IDP phosphotransferase | H(+) + ATP + IDP <-> ITP(3-) + ADP | intracellular | 2.7.4.6 | NOCYR_1414 | -
guanosine 3'-diphosphate 5'-triphosphate 5'-phosphohydrolase | 2 H(+) + guanosine 3',5'-bis(diphosphate) + phosphate <-> H(+) + guanosine 3'-diphosphate 5'-triphosphate + H2O | intracellular | 3.6.1.11, 3.6.1.40 | NOCYR_4645 or NOCYR_4988 | -
ATP:GTP 3'-diphosphotransferase | H(+) + AMP + guanosine 3'-diphosphate 5'-triphosphate <-> ATP + GTP | intracellular | 2.7.6.5 | NOCYR_3574 | -
ATP:dIDP phosphotransferase | dIDP + ATP <-> dITP + ADP | intracellular | 2.7.4.6 | NOCYR_1414 | -

Genes: NOCYR_2025, NOCYR_1414, NOCYR_1424, NOCYR_2916, NOCYR_3228, NOCYR_4668, NOCYR_4165, NOCYR_4067, NOCYR_4072, NOCYR_0592, NOCYR_0571, NOCYR_4757, NOCYR_4756, NOCYR_0593, NOCYR_0575, NOCYR_1332, NOCYR_3757, NOCYR_0868, NOCYR_3503, NOCYR_4884, NOCYR_4885, NOCYR_0002, NOCYR_0264, NOCYR_0362, NOCYR_1453, NOCYR_1774, NOCYR_1838, NOCYR_1915, NOCYR_2089, NOCYR_0829, NOCYR_5220, NOCYR_1754, NOCYR_1820, NOCYR_3579, NOCYR_1017, NOCYR_1026, NOCYR_0948, NOCYR_0949, NOCYR_2603, NOCYR_0951, NOCYR_0397, NOCYR_3504, NOCYR_4645, NOCYR_4988, NOCYR_3574, NOCYR_1485, NOCYR_2533, NOCYR_2534, NOCYR_0582, NOCYR_0583, NOCYR_0586, NOCYR_1181, NOCYR_4664, NOCYR_1529, NOCYR_2198, NOCYR_1065, NOCYR_1066

Subsystem: Purine metabolism